One subsystem of AGORA2 Bifidobacterium breve HPH0326, a genome-scale metabolic model of Bifidobacterium breve HPH0326, version 2.01: 25 reactions and 18 genes.

- 8 Water + starch, structure 1 (1,6-{7[1,4-Glc], 4[1,4-Glc]}) -> 8 D-glucose + starch, structure 2 (1,6-{2[1,4-Glc], [1,4-Glc]}) in the extracellular space. Alpha-Amylase, Extracellular (Strch1 -> Strch2), no gene assigned.
- Water + starch, structure 2 (1,6-{2[1,4-Glc], [1,4-Glc]}) -> D-glucose + Maltose in the extracellular space. Oligo-1, 6-Glucosidase (Strch2 ->Strch3), Extracellular, no gene assigned.
- Amylopectin, 900 repeat units + 299 Water -> 300 maltotriose in the extracellular space. Amylopectin hydrolysis, no gene assigned.
- amylose (n=300 repeat units, alpha-1,4-glc) + 199 Water -> 100 D-glucose + 100 Maltose in the extracellular space. amylose hydrolysis by alpha-1,4-amylase (EC 3.2.1.1), no gene assigned.
- cellobiose + Water -> 2 D-glucose in the cytosol. 1,4-beta-D-Glucan glucohydrolase (EC 3.2.1.21), encoded by 6666666.58908.peg.923 or 6666666.58908.peg.48 or 6666666.58908.peg.712 or 6666666.58908.peg.1565 or 6666666.58908.peg.53.
- Water + alpha-Methyl-D-glucoside <-> D-glucose + methanol in the cytosol. beta-glucosidase (methyl-alpha-D-glucoside) (EC 3.2.1.21), encoded by 6666666.58908.peg.923 or 6666666.58908.peg.48 or 6666666.58908.peg.712 or 6666666.58908.peg.1565 or 6666666.58908.peg.53.
- Water + beta-Methylglucoside <-> D-glucose + methanol in the cytosol. beta-glucosidase (EC 3.2.1.21), encoded by 6666666.58908.peg.923 or 6666666.58908.peg.48 or 6666666.58908.peg.712 or 6666666.58908.peg.1565 or 6666666.58908.peg.53.
- Maltose + hydrogenphosphate <-> beta D-Glucose 1-phosphate + D-glucose in the cytosol. Maltose phosphorylase (EC 2.4.1.8), encoded by 6666666.58908.peg.1195 and 6666666.58908.peg.1195.
- hydrogenphosphate + Trehalose <-> beta D-Glucose 1-phosphate + D-glucose in the cytosol. alpha,alpha-Trehalose:orthophosphate beta-D-glucosyltransferase (EC 2.4.1.64), encoded by 6666666.58908.peg.1195 and 6666666.58908.peg.1195.
- Dextrin + 5 Water -> 6 D-glucose in the cytosol. Maltodextrin glucosidase (dextrin) (EC 3.2.1.20), encoded by 6666666.58908.peg.3 or 6666666.58908.peg.644.
- Water + Sucrose 6-phosphate -> D-Fructose + D-Glucose 6-phosphate in the cytosol. beta-fructofuranosidase (EC 3.2.1.26), no gene assigned.
- Glycogen + proton + hydrogenphosphate <-> D-Glucose 1-phosphate + glycogen(n-1) in the cytosol. Glycogen phosphorylase (EC 2.4.1.1), encoded by 6666666.58908.peg.142.
- Water + Isomaltose, Brachiose -> 2 D-glucose in the cytosol. Isomaltose 6-alpha-D-glucanohydrolase (EC 3.2.1.10), encoded by 6666666.58908.peg.3 or 6666666.58908.peg.644.
- Water + Maltose 6-phosphate -> D-Glucose 6-phosphate + D-glucose in the cytosol. maltose-6-phosphate hydrolase (EC 3.2.1.122), no gene assigned.
- Trehalose <-> Maltose in the cytosol. maltose trehalose isomerase (EC 5.4.99.16), encoded by 6666666.58908.peg.202.
- Maltose + maltotriose -> D-glucose + Maltotetraose in the cytosol. Amylomaltase (maltotriose) (EC 2.4.1.25), encoded by 6666666.58908.peg.1149 or 6666666.58908.peg.201.
- Maltose + Maltotetraose -> D-glucose + maltopentaose in the cytosol. Amylomaltase (maltotetraose) (EC 2.4.1.25), encoded by 6666666.58908.peg.1149 or 6666666.58908.peg.201.
- Maltose + maltopentaose -> D-glucose + Maltohexaose in the cytosol. Amylomaltase (maltopentaose) (EC 2.4.1.25), encoded by 6666666.58908.peg.1149 or 6666666.58908.peg.201.
- Maltose + Maltohexaose -> D-glucose + maltoheptaose in the cytosol. Amylomaltase (maltohexaose) (EC 2.4.1.25), encoded by 6666666.58908.peg.1149 or 6666666.58908.peg.201.
- Water + maltoheptaose -> D-glucose + Maltohexaose in the cytosol. Maltodextrin glucosidase (maltoheptaose) (EC 3.2.1.1), encoded by 6666666.58908.peg.3 or 6666666.58908.peg.644.
- Water + Maltohexaose -> D-glucose + maltopentaose in the cytosol. Maltodextrin glucosidase (maltohexaose) (EC 3.2.1.1), encoded by 6666666.58908.peg.3 or 6666666.58908.peg.644.
- Water + maltopentaose -> D-glucose + Maltotetraose in the cytosol. Maltodextrin glucosidase (maltopentaose) (EC 3.2.1.1), encoded by 6666666.58908.peg.3 or 6666666.58908.peg.644.
- Water + Maltotetraose -> D-glucose + maltotriose in the cytosol. Maltodextrin glucosidase (maltotetraose) (EC 3.2.1.1), encoded by 6666666.58908.peg.3 or 6666666.58908.peg.644.
- Water + maltotriose -> D-glucose + Maltose in the cytosol. Maltodextrin Glucosidase (Maltotriose) (EC 3.2.1.20), encoded by 6666666.58908.peg.3 or 6666666.58908.peg.644.
- Water + Maltose -> 2 D-glucose in the cytosol. Alpha-Glucosidase (EC 3.2.1.20), encoded by (6666666.58908.peg.3 or 6666666.58908.peg.644) or (6666666.58908.peg.101 or 6666666.58908.peg.196 or 6666666.58908.peg.102 or 6666666.58908.peg.958 or 6666666.58908.peg.100) or 6666666.58908.peg.94.

Genes: 6666666.58908.peg.1149, 6666666.58908.peg.201, 6666666.58908.peg.923, 6666666.58908.peg.48, 6666666.58908.peg.712, 6666666.58908.peg.1565, 6666666.58908.peg.53, 6666666.58908.peg.3, 6666666.58908.peg.644, 6666666.58908.peg.142, 6666666.58908.peg.101, 6666666.58908.peg.196, 6666666.58908.peg.102, 6666666.58908.peg.958, 6666666.58908.peg.100, 6666666.58908.peg.94, 6666666.58908.peg.1195, 6666666.58908.peg.202

Subsystem: Starch and sucrose metabolism